AGORA2 Enterococcus faecalis ATCC 10100: genome-scale metabolic model of Enterococcus faecalis ATCC 10100 (version 2.01)
AGORA2 reconstructs the metabolism of human-associated microbes: drafts from KBase/ModelSEED refined with the DEMETER pipeline (Heinken et al. 2023, PMID 36658342).

The model has 1580 reactions, 1496 metabolites and 1163 genes. Metabolites by compartment: cytosol 1320, extracellular space 176.

Subsystems (reactions, genes):
- Exchange/demand reaction: 190, 132
- Transport, extracellular: 178, 203
- Glycerophospholipid metabolism: 170, 59
- Fatty acid synthesis: 117, 7
- Nucleotide interconversion: 75, 57
- Cell wall biosynthesis: 60, 49
- Glycolysis/gluconeogenesis: 35, 69
- Xenobiotics metabolism: 35, 32
- Folate metabolism: 27, 30
- Pentose phosphate pathway: 26, 35
- Ubiquinone and other terpenoid-quinone biosynthesis: 25, 13
- Pyruvate metabolism: 24, 48
- Arginine and proline metabolism: 24, 43
- Purine catabolism: 23, 33
- Pyrimidine synthesis: 22, 18
- Fructose and mannose metabolism: 21, 32
- Pyrimidine catabolism: 20, 23
- Starch and sucrose metabolism: 20, 22
- Valine, leucine, and isoleucine metabolism: 19, 11
- Methionine and cysteine metabolism: 19, 31
- Peptide metabolism: 18, 2
- Flavonoid, isoflavonoid, and polyphenol metabolism: 17, 18
- Reactions with no subsystem: 16, 19
- Pentose and glucuronate interconversions: 15, 19
- Aminosugar metabolism: 14, 25
- Glycine, serine, alanine, and threonine metabolism: 14, 19
- NAD metabolism: 14, 17
- Galactose metabolism: 13, 25
- Phenylalanine metabolism: 13, 16
- Vitamin B12 metabolism: 12, 2
- Miscellaneous: 12, 21
- Lysine metabolism: 11, 15
- Inositol phosphate metabolism: 11, 15
- Purine synthesis: 11, 14
- Thiamine metabolism: 11, 20
- CoA synthesis: 10, 14
- Terpenoid backbone biosynthesis: 10, 10
- Propanoate metabolism: 9, 15
- Glutamate metabolism: 9, 12
- Tyrosine metabolism: 7, 13
- Vitamin B6 metabolism: 7, 9
- Plant polysaccharide degradation: 7, 7
- Sphingolipid metabolism: 7, 13
- Alanine and aspartate metabolism: 7, 8
- Heme synthesis: 7, 2
- Vitamin B2 metabolism: 7, 11
- Squalene and cholesterol synthesis: 7, 14
- Glyoxylate and dicarboxylate metabolism: 6, 7
- Tryptophan metabolism: 6, 5
- Sulfur metabolism: 6, 15
- Drug metabolism: 6, 7
- Glutathione metabolism: 6, 8
- Urea cycle: 6, 8
- Beta-alanine metabolism: 5, 10
- Fatty acid oxidation: 5, 10
- N-glycan degradation: 5, 9
- Citric acid cycle: 5, 8
- Nucleotide sugar metabolism: 5, 10
- O-glycan degradation: 5, 6
- Selenoamino acid metabolism: 5, 8
- Benzoate degradation: 4, 3
- Butanoate metabolism: 4, 5
- Nucleotide salvage pathway: 4, 8
- Ascorbate and aldarate metabolism: 4, 4
- Cholesterol metabolism: 4, 5
- Histidine metabolism: 4, 4
- Vitamin A metabolism: 4, 8
- Zeatin biosynthesis: 3, 3
- Biotin metabolism: 3, 7
- ROS detoxification: 3, 7
- Others: 3, 6
- Cyanoamino acid metabolism: 2, 3
- Aminobenzoate degradation: 2, 4
- Tropane, piperidine and pyridine alkaloid biosynthesis: 2, 1
- Atrazine degradation: 2, 4
- C5-branched dibasic acid metabolism: 2, 3
- Vitamin C metabolism: 2, 1
- Bile acid metabolism: 2, 6
- Geraniol degradation: 2, 4
- tRNA Charging: 2, 1
- Lipopolysaccharide biosynthesis: 2, 3
- Histone phosphorylation: 2, 4
- Limonene and pinene degradation: 2, 2
- Unassigned: 2, 8
- Taurine and hypotaurine metabolism: 2, 2
- Carbon fixation pathways in prokaryotes: 1, 1
- Caffeine metabolism: 1, 1
- Toluene degradation: 1, 1
- Nicotine degradation: 1, 1
- Heparan sulfate degradation: 1, 1
- Tetrahydrobiopterin metabolism: 1, 1
- Xylene degradation: 1, 1
- Glycosphingolipid metabolism: 1, 3
- Biosynthesis of siderophore group nonribosomal peptides: 1, 2
- Primary amine metabolism: 1, 3
- Chloroalkane and chloroalkene degradation: 1, 1
- Oxidative phosphorylation: 1, 2
- Lipoate metabolism: 1, 2
- CoA catabolism: 1, 1
- Bile acid synthesis: 1, 5